Betalain biosynthesis in Methanothermobacter thermautotrophicus (strain ATCC 29096 / DSM 1053 / JCM 10044 / NBRC 100330 / Delta H)
Subsystem of Path2Models BMID000000141581, a genome-scale metabolic model of Methanothermobacter thermautotrophicus (strain ATCC 29096 / DSM 1053 / JCM 10044 / NBRC 100330 / Delta H). It holds 1 reaction and 1 gene.
The model assigns no subsystems; reactions are grouped by the KEGG pathway of their KEGG reaction, so a group may be only a fragment of its pathway. Arrows are two-way because the pipeline did not curate directions.

- H(+) + L-dopa zwitterion <=> CO(2) + dopamine in the intracellular. 3,4-Dihydroxy-L-phenylalanine carboxy-lyase (EC 4.1.1.25, 4.1.1.28), encoded by mfnA [MTH1116].